Streptomycin biosynthesis in Buchnera aphidicola subsp. Acyrthosiphon pisum (strain LL01)
Subsystem of Path2Models BMID000000140757, a genome-scale metabolic model of Buchnera aphidicola subsp. Acyrthosiphon pisum (strain LL01). It holds 1 reaction and 1 gene.
The model assigns no subsystems; reactions are grouped by the KEGG pathway of their KEGG reaction, so a group may be only a fragment of its pathway. Arrows are two-way because the pipeline did not curate directions.

1. 1D-myo-Inositol 3-phosphate phosphohydrolase, EC 3.1.3.25
   H2O + 1D-myo-inositol 3-phosphate(2-) ⇌ myo-inositol + phosphate  (intracellular)
   Genes: CWO_01490